28110.68 (emmamglass/ProbioticsAndWomensHealth), a genome-scale metabolic model of Francisella philomiragia: subsystems with one or two reactions
The model file names no subsystems; reactions are grouped by the subsystem or pathway that their identifiers have in BiGG, VMH, KEGG or MetaCyc, so a group may be only a fragment of its pathway.
Gene identifiers with a prefix, such as fpm:LA56_179, appear to be sequence matches in KEGG and can belong to other species.

- L-Alanine ⇌ D-Alanine in the cytosol. ALAR (EC 5.1.1.1), encoded by fpm:LA56_179 or fpm:LA56_1665 or fpt:BZ13_1420.
- 2 D-Alanine + ATP → Ala-Ala + ADP + Phosphate + H+ in the cytosol. ALAALAr (EC 6.3.2.4), encoded by fpsz:AMR72_04580 or fpt:BZ13_1362.
Subsystem: D-Alanine metabolism

- 7,9,12-Octaketide intermediate 2 ⇌ 7,9,12-Octaketide intermediate 3 + 2 H2O in the cytosol. R09265 (EC 4.2.1.-), encoded by tfu:Tfu_1222.
Subsystem: Biosynthesis of type II polyketide backbone

- Glu-tRNA(Gln) + H2O + ATP + L-Glutamine ⇌ Gln-tRNA(Gln) + ADP + Phosphate + L-Glutamate + H+ in the cytosol. Glu-Trna(Gln):L-Glutamine Amido-Ligase(Adp-Forming) (EC 6.3.5.7), encoded by fpi:BF30_1145 or fph:Fphi_0914 or fph:Fphi_0915.
- Asn-tRNA(Asn) + ADP + Phosphate + L-Glutamate + 2 H+ ⇌ Asp-tRNA(Asn) + H2O + ATP + L-Glutamine in the cytosol. Asp-tRNA(Asn):L-glutamine amido-ligase (ADP-forming) (EC 6.3.5.6), encoded by fpi:BF30_1145 or fph:Fphi_0914 or fph:Fphi_0915.
Subsystem: Aminoacyl-tRNA biosynthesis

- 5-Hydroxyferuloyl-CoA + S-Adenosyl-L-methionine ⇌ Sinapoyl-CoA + S-Adenosyl-homocysteine + H+ in the cytosol. S-Adenosyl-L-Methionine:Caffeoyl-Coa 3-O-Methyltransferase (EC 2.1.1.104), encoded by fpi:BF30_192 or fpm:LA56_1323.
Subsystem: Phenylpropanoid biosynthesis

- 3-Oxostearoyl-CoA + NADPH + H+ ⇌ 3-Hydroxystearoyl-CoA + NADP in the cytosol. rxn07573 (EC 1.1.1.-), encoded by adn:Alide_3697 or fph:Fphi_1092 or fph:Fphi_1349 or fll:EI427_03530 or spsc:E2P86_05935 or lpak:GDS87_19780.
Subsystem: Biosynthesis of unsaturated fatty acids

- Aminofructose 6-phosphate + ribose-5-phosphate ⇌ Iminoerythrose 4-phosphate + Sedoheptulose7-phosphate in the cytosol. 1-deoxy-1-imino-D-erythrose 4-phosphate synthase (EC 2.2.1.1), encoded by fpj:LA02_1026.
Subsystem: Biosynthesis of ansamycins

- D-fructose-6-phosphate + Glyceraldehyde3-phosphate ⇌ D-Erythrose4-phosphate + D-Xylulose5-phosphate in the cytosol. Transketolase, Putative (EC 2.2.1.1), encoded by fpj:LA02_1026.
- Glycerone-phosphate + D-Erythrose4-phosphate ⇌ Sedoheptulose 1,7-bisphosphate in the cytosol. Sedoheptulose 1,7-Bisphosphate D-Glyceraldehyde-3-Phosphate-Lyase (EC 4.1.2.-, 4.1.2.13), encoded by fph:Fphi_1359.
Subsystem: Carbon fixation in photosynthetic organisms

- Butirosin B ⇌ Butirosin A in the cytosol. R08911 (EC 5.1.3.-), encoded by ag:BAE07070.
Subsystem: Butirosin and neomycin biosynthesis

- NAD + CoA + Pyruvate ⇌ NADH + CO2 + Acetyl-CoA in the cytosol. Pyruvate Dehydrogenase (EC 1.2.1.-, 1.2.1.M10, 1.2.4.1), encoded by fpj:LA02_805 or fph:Fphi_1187 or macr:BHM04_08495 or fph:Fphi_1185.
Subsystem: pyruvate fermentation to acetate and lactate I

- Itaconate + ATP + CoA ⇌ Itaconyl-CoA + ADP + Phosphate in the cytosol. Itaconate--CoA ligase (ADP-forming) (EC 6.2.1.5), encoded by fph:Fphi_0246 or fpz:LA55_602.
Subsystem: C5-Branched dibasic acid metabolism

- GM2 + H2O ⇌ N-Acetyl-beta-D-galactosamine + GM3 in the cytosol. N-Acetyl-D-galactosaminyl-(N-acetylneuraminyl)-D-galactosyl-D- glucosylceramide N-acetylhexosaminohydrolase (EC 3.2.1.52), encoded by fpt:BZ13_67 or ark:D6B99_12610.
Subsystem: Glycosphingolipid biosynthesis - ganglio series

- (S,S)-2,3-Butanediol + NAD ⇌ NADH + H+ + ACTN in the cytosol. (S,S)-Butane-2,3-diol:NAD+ oxidoreductase (EC 1.1.1.76), encoded by hnv:DDQ68_06200.
- ACTN + NAD ⇌ DTYL + NADH + H+ in the cytosol. Acetoin:NAD+ oxidoreductase (EC 1.1.1.-, 1.1.1.304, 1.1.1.5), encoded by hnv:DDQ68_06200.
Subsystem: Butanoate metabolism

- NAD + CoA + 2-Oxoglutarate ⇌ NADH + CO2 + Succinyl-CoA in the cytosol. 2-Oxoglutarate dehydrogenase complex (EC 1.2.1.M9, 1.2.4.2, 1.8.1.4), encoded by fph:Fphi_1187 or fph:Fphi_0974 or fph:Fphi_0973 or macr:BHM04_08495.
Subsystem: superpathway of cytosolic glycolysis (plants), pyruvate dehydrogenase and TCA cycle

- 15(S)-HPETE + 2 GSH → Oxidized glutathione + 15(S)-HETE + H2O in the cytosol. Glutathione: 15-HPETE oxidoreductase (EC 1.11.1.9), encoded by fph:Fphi_1645.
- 5(S)-HPETE + 2 GSH → 5-HETE + H2O + Oxidized glutathione in the cytosol. Glutathione: 5-HPETE oxidoreductase (EC 1.11.1.9), encoded by fph:Fphi_1645.
Subsystem: Arachidonic acid metabolism

- ATP + CoA + Propionate → Propionyl-CoA + PPi + AMP + H+ in the cytosol. Propionate--Coa Ligase (EC 6.2.1.1, 6.2.1.17), encoded by lok:Loa_02491 or nio:NITINOP_2186 or fph:Fphi_1878.
Subsystem: beta-alanine biosynthesis II

- 5-Methyl-3-oxo-4-hexenoyl-CoA + CoA ⇌ Dimethylacryloyl-CoA + Acetyl-CoA in the cytosol. 3-methylcrotonyl-CoA:acetyl-CoA C-acyltransferase (EC 2.3.1.-, 2.3.1.16), encoded by fcf:FNFX1_1476.
- 7-Methyl-3-oxo-6-octenoyl-CoA + CoA ⇌ 5-Methylhex-4-enoyl-CoA + Acetyl-CoA in the cytosol. 7-methyl-3-oxo-6-octenoyl-CoA:acetyl-CoA C-acyltransferase (EC 2.3.1.-, 2.3.1.16), encoded by fcf:FNFX1_1476.
Subsystem: Geraniol degradation

- Benzoyl acetyl-CoA + CoA ⇌ Benzoyl-CoA + Acetyl-CoA in the cytosol. R05506 (EC 2.3.1.-, 2.3.1.16), encoded by fcf:FNFX1_1476.
Subsystem: Ethylbenzene degradation

- ACV + O2 → Isopenicillin N + 2 H2O in the cytosol. rxn03327 (EC 1.21.3.1), encoded by psuu:Psuf_059690.
Subsystem: Penicillin and cephalosporin biosynthesis

- (R)-3-Hydroxybutanoate + NAD ⇌ NADH + H+ + Acetoacetate in the cytosol. 3-Hydroxybutanoate:Nad+ Oxidoreductase, Glyoxysome (EC 1.1.1.30), encoded by sdo:SD1155_01660 or ftd:AS84_1733.
- Acetoacetate + H+ → Acetone + CO2 in the cytosol. Acetoacetate Carboxy-Lyase (Acetone-Forming) (EC 4.1.1.4), encoded by fcf:FNFX1_0817.
Subsystem: Synthesis and degradation of ketone bodies

- (2-Naphthyl)methanol + NAD ⇌ 2-Naphthaldehyde + NADH + H+ in the cytosol. Alcohol:Nad+ Oxidoreductase (EC 1.1.1.1), encoded by fpj:LA02_33.
- 1-Naphthalenemethanol + NAD ⇌ 1-Naphthaldehyde + NADH + H+ in the cytosol. 1-Hydroxymethylnaphthalene:Nad+ Oxidoreductase (EC 1.1.1.1), encoded by fpj:LA02_33.
Subsystem: Naphthalene degradation

- Retinol + NAD ⇌ Retinal + NADH + H+ in the cytosol. Retinol Dehydrogenase (EC 1.1.1.1, 1.1.1.105), encoded by fpj:LA02_33.
- beta-Carotene + O2 → 2 Retinal in the cytosol. Beta-Carotene 15,15'-Monooxygenase (EC 1.13.11.63, 1.14.99.36), encoded by fpj:LA02_1759.
Subsystem: Retinol metabolism

- (4S,7R)-4-Isopropenyl-7-methyl-2-oxo-oxepanone + H2O → (3S)-6-Hydroxy-3-isopropenyl-heptanoate + H+ in the cytosol. 4-isopropenyl-7-methyloxepan-2-one lactonohydrolase (EC 3.1.1.83), encoded by lmoi:VV02_16325.
- Perillaldehyde + H2O + NAD ⇌ Perillic acid + NADH + 2 H+ in the cytosol. Aldehyde:NAD+ oxidoreductase (EC 1.2.1.3), encoded by fpt:BZ13_353.
Subsystem: Limonene and pinene degradation

- 2-Oxepanone + H2O → 6-Hydroxyhexanoate + H+ in the cytosol. epsilon-Caprolactone lactonohydrolase (EC 3.1.1.-, 3.1.1.17), encoded by lmoi:VV02_16325.
- N-Cyclohexylformamide + H+ ⇌ Cyclohexyl isocyanide + H2O in the cytosol. N-cyclohexylformamide hydro-lyase (EC 4.2.1.103), encoded by gur:Gura_3530.
Subsystem: Caprolactam degradation

- GDP-mannose + 6-O-phosphonato-beta-D-fructofuranose ⇌ Mannosylfructose 6-phosphate + GDP in the cytosol. GDP-mannose: D-fructose-6-phosphate 2-alpha-D-mannosyltransferase (EC 2.4.1.246), encoded by ata:AWN88_22935.
Subsystem: mannosylfructose biosynthesis

- Molybdopterin + ATP ⇌ 5'-O-{[({[(5aR,8R,9aR)-2-amino-4-oxo-6-sulfanyl-7-sulfido-3,5,5a,8,9a,10-hexahydro-4H-pyrano[3,2-g]pteridin-8-yl]methoxy}phosphinato)oxy]phosphinato}adenosine + PPi in the cytosol. ATP:molybdopterin adenylyltransferase (EC 2.7.7.75), encoded by bbay:A4V04_07180.
- Molybdate + H+ + 5'-O-{[({[(5aR,8R,9aR)-2-amino-4-oxo-6-sulfanyl-7-sulfido-3,5,5a,8,9a,10-hexahydro-4H-pyrano[3,2-g]pteridin-8-yl]methoxy}phosphinato)oxy]phosphinato}adenosine ⇌ Mo-molybdopterin + H2O + AMP in the cytosol. Adenylyl-Molybdopterin:Molybdate Molybdate Transferase (Amp-Forming) (EC 2.10.1.1), encoded by aai:AARI_04680 or iva:Isova_2221 or lxl:KDY119_02433.
Subsystem: molybdenum cofactor biosynthesis

- L-Ascorbate 6-phosphate + H2O ⇌ 3-keto-L-gulonate-6-phosphate in the cytosol. L-ascorbate 6-phosphate lactonase (EC 3.1.1.-), encoded by saci:Sinac_5692.
- Glucurone + 2 H2O + NAD ⇌ D-Glucarate + NADH + 3 H+ in the cytosol. D-Glucuronolactone:NAD+ oxidoreductase (EC 1.2.1.3), encoded by fpt:BZ13_353.
Subsystem: Ascorbate and aldarate metabolism

- D-Ribulose5-phosphate ⇌ D-Arabinose5-phosphate in the cytosol. D-Arabinose-5-Phosphate Aldose-Ketose-Isomerase (EC 5.3.1.13), encoded by fpt:BZ13_517.
Subsystem: superpathway of (Kdo)2-lipid A biosynthesis

- O-Acetyl-L-serine + Selenide ⇌ Selenocysteine + Acetate in the cytosol. O3-Acetyl-L-serine acetate-lyase (adding hydrogen sulfide) (EC 2.5.1.47), encoded by fpm:LA56_1574.
Subsystem: superpathway of seleno-compound metabolism

- Dolichyl phosphate + H+ + GDP-mannose ⇌ Dolichyl phosphate D-mannose + GDP in the cytosol. GDPmannose:dolichyl-phosphate O-beta-D-mannosyltransferase (EC 2.4.1.83), encoded by mif:Metin_0396 or mfs:MFS40622_0314.
Subsystem: N-Glycan biosynthesis

- Clavulanate-9-aldehyde + NADPH + H+ ⇌ Clavulanate + NADP in the cytosol. clavulanate:NADP+ oxidoreductase, encoded by svi:Svir_33490.
Subsystem: Clavulanic acid biosynthesis

- H+ + H2CO3 ⇌ H2O + CO2 in the cytosol. Carbonic acid hydro-lyase (EC 4.2.1.1), encoded by agu:AS4_30450 or fpt:BZ13_462 or alg:AQULUS_11450.
Subsystem: cyanate degradation

- S-Sulfanylglutathione + H2O + O2 → GSH + H+ + Sulfite in the cytosol. S-sulfanylglutathione:oxygen oxidoreductase (EC 1.13.11.18), encoded by fpi:BF30_1545.
Subsystem: sulfide oxidation III (persulfide dioxygenase)

- L-3-Cyanoalanine + L-Glutamate ⇌ gamma-Glutamyl-beta-cyanoalanine + H2O in the cytosol. (5-Glutamyl)-peptide:amino-acid 5-glutamyltransferase (EC 2.3.2.2), encoded by hpaz:K756_11830 or fpm:LA56_249.
Subsystem: Cyanoamino acid metabolism

- Acrylamide + H2O → Acrylate + NH3 in the cytosol. Acrylamidase (EC 3.5.1.4), encoded by vei:Veis_0353 or lagg:B0E33_10030.
Subsystem: Styrene degradation

- Resacetophenone + O2 → Formate + 2 H+ + 4-Hydroxybenzoate in the cytosol. 2,4'-dihydroxyacetophenone oxidoreductase (C-C-bond-cleaving) (EC 1.13.11.41), encoded by err:DVR09_14090.
Subsystem: Bisphenol degradation

- dTDP-4-amino-4,6-dideoxy-D-glucose + 2-Oxoglutarate ⇌ L-Glutamate + dTDP-4-oxo-6-deoxy-D-glucose in the cytosol. dTDP-4-amino-4,6-dideoxy-D-glucose:2-oxoglutarate aminotransferase (EC 2.6.1.33), encoded by she:Shewmr4_1321.
Subsystem: Polyketide sugar unit biosynthesis

- UDP-N-acetylglucosamine + Undecaprenylphosphate ⇌ Undecaprenyl diphospho N-acetyl-glucosamine + UMP in the cytosol. Udp-N-Acetyl-D-Glucosamine:Undecaprenyl-Phosphate N-Acetyl-D-Glucosamine Phosphotransferase (EC 2.7.8.33), encoded by gur:Gura_3046.
Subsystem: enterobacterial common antigen biosynthesis

- CMP-KDO + kdo2-lipid iva ⇌ Kdo3-lipid IVA + CMP + H+ in the cytosol. Cmp-3-Deoxy-D-Manno-Oct-2-Ulosonate:(Kdo)2-Lipid Iva 3-Deoxy-D-Manno-Oct-2-Ulosonate Transferase [(2->8) Glycosidic Bond-Forming] (EC 2.4.99.14), encoded by fpj:LA02_824.
Subsystem: Kdo transfer to lipid IVA III (Chlamydia)

- 3-Hydroxybutanoyl-CoA ⇌ H2O + Crotonyl-CoA in the cytosol. Atech2 (EC 4.2.1.119, 4.2.1.17, 4.2.1.55), encoded by dex:HWD60_13890.
Subsystem: unsaturated, even numbered fatty acid beta-oxidation

- Epiandrosterone + NAD ⇌ Androstanedione + NADH + H+ in the cytosol. epiandrosterone:NAD+ oxidoreductase (EC 1.1.1.51), encoded by fpm:LA56_250.
- NAD + DHA ⇌ 5-Androstene-3,17-dione + NADH + H+ in the cytosol. Dehydroepiandrosterone:Nad+ Oxidoreductase (EC 1.1.1.145, 1.1.1.51), encoded by fpm:LA56_250.
Subsystem: Steroid degradation

- Nitrite [extracellular] + Nitrate [extracellular] ⇌ Nitrate [cytosol] + Nitrite [cytosol]. Trans-Rxn0-239.Cp, no gene assigned.
Subsystem: nitrate reduction I (denitrification)

- Isobutyryl-CoA + 3 H2O + H+ + 2 Malonyl-acyl-carrierprotein- ⇌ (E)-8-methyl-6-nonenoate + 4 O2 + CoA + 2 ACP in the cytosol. RXN-8926, no gene assigned.
- 9 NADPH + 8 H+ + Isobutyryl-CoA + 2 Malonyl-acyl-carrierprotein- ⇌ 5 H2O + 9 NADP + CoA + 2 ACP + (E)-8-methyl-6-nonenoate in the cytosol. rxn41088_c, no gene assigned.
Subsystem: capsaicin biosynthesis

- 2 NO ⇌ O2 + N2 in the cytosol. R09996, no gene assigned.
Subsystem: nitrite-dependent anaerobic methane oxidation

- H2O + L-Methionine → MTTL + NH3 + 2-Oxobutyrate in the cytosol. Methionine G-Lyase (EC 4.4.1.11), no gene assigned.
Subsystem: dimethyl sulfide biosynthesis from methionine

- strcoa + Glycerol-3-phosphate ⇌ 1-octadecanoyl-sn-glycerol 3-phosphate + CoA in the cytosol. Acyl-Coa:Sn-Glycerol-3-Phosphate 1-O-Acyltransferase (EC 2.3.1.15), no gene assigned.
Subsystem: superpathway of phospholipid biosynthesis I (bacteria)

- 4 H+ + Nitrite + 3 NADH-P-OR-NOP ⇌ 2 H2O + NH3 + 3 NAD(P)+ in the cytosol. Nitrite reductase (NAD(P)H) (EC 1.7.1.4), no gene assigned.
Subsystem: nitrate reduction V (assimilatory)

- Pyruvate + L-Aspartate4-semialdehyde → Dihydrodipicolinate + 2 H2O + H+ in the cytosol. L-Aspartate-4-Semialdehyde Hydro-Lyase (Adding Pyruvate And Cyclizing) (EC 4.2.1.52), no gene assigned.
Subsystem: L-lysine biosynthesis I

- 2 Fe2+ [extracellular] ⇌ 2 Fe2+ [cytosol]. RXN-9458.ce, no gene assigned.
Subsystem: iron reduction and absorption

- H2O + ATP + 7 H+ + N2 + 6 Reduced-flavodoxins ⇌ ADP + Phosphate + 2 NH3 + 6 Oxidized-flavodoxins in the cytosol. Reduced Flavodoxin:Dinitrogen Oxidoreductase (Atp-Hydrolysing) (EC 1.19.6.1), no gene assigned.
Subsystem: nitrogen fixation II (flavodoxin)